KBase model GCF_000270205.1: Pyruvate metabolism
Organism: Candidatus Arthromitus sp. SFB-mouse-Japan
5 reactions and 5 genes.
The model file names no subsystems; reactions are grouped by the subsystem or pathway that their identifiers have in BiGG, VMH, KEGG or MetaCyc, so a group may be only a fragment of its pathway.

- Oxaloacetate + H+ -> CO2 + Pyruvate in the cytosol. oxaloacetate carboxy-lyase (pyruvate-forming) (EC 1.1.1.38, 1.1.1.40, 4.1.1.112), encoded by SFBM_RS06120 or SFBM_RS06105.
- 2 Cytochrome c3+ + D-Lactate <-> Pyruvate + 2 H+ + 2 Cytochrome c2+ in the cytosol. (R)-Lactate:ferricytochrome-c 2-oxidoreductase (EC 1.1.2.4), encoded by SFBM_RS02570.
- NAD + D-Lactate <-> NADH + Pyruvate + H+ in the cytosol. (R)-Lactate:NAD+ oxidoreductase (EC 1.1.1.28), encoded by SFBM_RS02570.
- ATP + Phosphate + Pyruvate <-> PPi + AMP + Phosphoenolpyruvate + 2 H+ in the cytosol. ATP:pyruvate,phosphate phosphotransferase (EC 2.7.9.1), encoded by SFBM_RS02835.
- H2O + (R)-S-Lactoylglutathione -> GSH + H+ + D-Lactate in the cytosol. (R)-S-Lactoylglutathione hydrolase (EC 3.1.2.6), encoded by SFBM_RS04460.

Genes: SFBM_RS02570, SFBM_RS06120, SFBM_RS06105, SFBM_RS02835, SFBM_RS04460